Pre-synaptic neuron GSMM (SchroederLabWSU/ecMMU1868-TPS): Glutamate metabolism
Organism: Mus musculus
26 reactions and 15 genes.

1. L-aspartase (ASPT), EC 4.3.1.1
   L-Aspartate + 15.0639 prot_H3BJV5 => Fumarate + Ammonium  (cytoplasm)
   Genes: Fh1

2. Carbamoyl-phosphate synthase (ammonia) (mitochondria (CBPSam), EC 6.3.4.16, 6.3.5.5
   2 ATP [mitochondrion] + Bicarbonate [mitochondrion] + Ammonium [mitochondrion] + 7.98032 prot_Q8C196 [cytoplasm] => 2 ADP [mitochondrion] + Carbamoyl Phosphate [mitochondrion] + 2 H+ [mitochondrion] + Orthophosphate [mitochondrion]
   Genes: Cps1

3. Glutaminase (mitochondrial) (GLUNm_EXP_1), EC 1.4.1.13, 1.4.7.1, 3.5.1.2, 3.5.1.38, 4.3.3.6, 6.3.4.2, 6.3.5.2, 6.3.5.4, 6.3.5.5
   L-Glutamine [mitochondrion] + H2O [mitochondrion] + 0.933889 prot_D3Z7P3 [cytoplasm] => L-Glutamate [mitochondrion] + Ammonium [mitochondrion]
   Genes: Gls

4. 4-aminobutyrate transaminase, reversible (mitochondrial) (reversible) (ABTArm_REV), EC 2.6.1.19
   L-Glutamate [mitochondrion] + 24.9148 prot_F6RN86 [cytoplasm] + Succinic Semialdehyde [mitochondrion] => 4-Aminobutanoate [mitochondrion] + 2-Oxoglutarate [mitochondrion]
   Genes: Abat

5. 4-aminobutyrate transaminase, reversible (mitochondrial) (ABTArm), EC 2.6.1.19
   4-Aminobutanoate [mitochondrion] + 2-Oxoglutarate [mitochondrion] + 10.8399 prot_F6RN86 [cytoplasm] => L-Glutamate [mitochondrion] + Succinic Semialdehyde [mitochondrion]
   Genes: Abat

6. Glutamate dehydrogenase, mitochondria (GDHm), EC 1.4.1.2, 1.4.1.3, 1.4.1.4
   L-Glutamate [mitochondrion] + H2O [mitochondrion] + NAD+ [mitochondrion] + 0.0128262 prot_F7CFA5 [cytoplasm] => 2-Oxoglutarate [mitochondrion] + H+ [mitochondrion] + NADH [mitochondrion] + Ammonium [mitochondrion]
   Genes: Glud1

7. Glutamate dehydrogenase, mitochondria (reversible) (GDHm_REV), EC 1.4.1.2, 1.4.1.3, 1.4.1.4
   2-Oxoglutarate [mitochondrion] + H+ [mitochondrion] + NADH [mitochondrion] + Ammonium [mitochondrion] + 0.00382206 prot_F7CFA5 [cytoplasm] => L-Glutamate [mitochondrion] + H2O [mitochondrion] + NAD+ [mitochondrion]
   Genes: Glud1

8. Glutamate dehydrogenase (NADP), mitochondrial (GLUDym), EC 1.4.1.13, 1.4.1.3, 1.4.1.4
   L-Glutamate [mitochondrion] + H2O [mitochondrion] + NADP+ [mitochondrion] + 0.0128262 prot_F7CFA5 [cytoplasm] => 2-Oxoglutarate [mitochondrion] + H+ [mitochondrion] + NADPH [mitochondrion] + Ammonium [mitochondrion]
   Genes: Glud1

9. Glutamate dehydrogenase (NADP), mitochondrial (reversible) (GLUDym_REV), EC 1.4.1.13, 1.4.1.3, 1.4.1.4
   2-Oxoglutarate [mitochondrion] + H+ [mitochondrion] + NADPH [mitochondrion] + Ammonium [mitochondrion] + 0.00382206 prot_F7CFA5 [cytoplasm] => L-Glutamate [mitochondrion] + H2O [mitochondrion] + NADP+ [mitochondrion]
   Genes: Glud1

10. Formation of 4-Hydroxy-Butyrate (4OHBUTm)
   H+ [mitochondrion] + NADH [mitochondrion] + 0.912804 prot_standard [cytoplasm] + Succinic Semialdehyde [mitochondrion] => 4-Hydroxy-Butyrate [mitochondrion] + NAD+ [mitochondrion]

11. Succinate-semialdehyde:NAD+ oxidoreductase, mitochondria (SSALxm), EC 1.2.1.16, 1.2.1.24
   H2O [mitochondrion] + NAD+ [mitochondrion] + 0.225314 prot_B2RS41 [cytoplasm] + Succinic Semialdehyde [mitochondrion] => 2 H+ [mitochondrion] + NADH [mitochondrion] + Succinate [mitochondrion]
   Genes: Aldh5a1

12. Succinate-semialdehyde:NAD+ oxidoreductase, mitochondria (reversible) (SSALxm_REV), EC 1.2.1.16, 1.2.1.24
   2 H+ [mitochondrion] + NADH [mitochondrion] + 0.225314 prot_B2RS41 [cytoplasm] + Succinate [mitochondrion] => H2O [mitochondrion] + NAD+ [mitochondrion] + Succinic Semialdehyde [mitochondrion]
   Genes: Aldh5a1

13. Succinate-semialdehyde:NADP+ oxidoreductase Glutamate metabolism / Tyrosine metabolism / Butanoate metabolism EC:1.2.1.16 (r0179), EC 1.2.1.79
   H2O [mitochondrion] + NADP+ [mitochondrion] + 0.912804 prot_standard [cytoplasm] + Succinic Semialdehyde [mitochondrion] => 2 H+ [mitochondrion] + NADPH [mitochondrion] + Succinate [mitochondrion]

14. Glutaminase (mitochondrial) (GLUNm_EXP_2), EC 1.4.1.13, 1.4.7.1, 3.5.1.2, 3.5.1.38, 4.3.3.6, 6.3.4.2, 6.3.5.2, 6.3.5.4, 6.3.5.5
   L-Glutamine [mitochondrion] + H2O [mitochondrion] + 0.0359783 prot_D6RI88 [cytoplasm] => L-Glutamate [mitochondrion] + Ammonium [mitochondrion]
   Genes: Gls2

15. Glutathione oxidoreductase (GTHOm), EC 1.8.1.7
   Glutathione Disulfide (Oxidized Glutathione) [mitochondrion] + H+ [mitochondrion] + NADPH [mitochondrion] + 0.0530269 prot_Q3TWI5 [cytoplasm] => 2 Reduced Glutathione [mitochondrion] + NADP+ [mitochondrion]
   Genes: Gsr

16. Glutathione oxidoreductase (GTHOr), EC 1.8.1.7
   Glutathione Disulfide (Oxidized Glutathione) + H+ + NADPH + 0.0530269 prot_Q3TWI5 => 2 Reduced Glutathione + NADP+  (cytoplasm)
   Genes: Gsr

17. 1 pyrroline 5 carboxylate dehydrogenase  mitochondrial (P5CDm), EC 1.2.1.88, 1.5.1.12
   1-Pyrroline-5-Carboxylate [mitochondrion] + 2 H2O [mitochondrion] + NAD+ [mitochondrion] + 0.153178 prot_Q6P9Q7 [cytoplasm] => L-Glutamate [mitochondrion] + H+ [mitochondrion] + NADH [mitochondrion]
   Genes: Aldh4a1

18. L-alanine transaminase (ALATA_L_EXP_1), EC 2.6.1.2
   2-Oxoglutarate + L-Alanine + 0.89576 prot_Q8QZR5 => L-Glutamate + Pyruvate  (cytoplasm)
   Genes: Gpt

19. L-alanine transaminase (reversible) (ALATA_L_REV_EXP_1), EC 2.6.1.2
   L-Glutamate + 0.112629 prot_Q8QZR5 + Pyruvate => 2-Oxoglutarate + L-Alanine  (cytoplasm)
   Genes: Gpt

20. L-alanine transaminase (ALATA_L_EXP_2), EC 2.6.1.2
   2-Oxoglutarate + L-Alanine + 0.941261 prot_Q8BGT5 => L-Glutamate + Pyruvate  (cytoplasm)
   Genes: Gpt2

21. L-alanine transaminase (reversible) (ALATA_L_REV_EXP_2), EC 2.6.1.2
   L-Glutamate + 0.11835 prot_Q8BGT5 + Pyruvate => 2-Oxoglutarate + L-Alanine  (cytoplasm)
   Genes: Gpt2

22. Glutamine synthetase (GLNS_EXP_1), EC 6.3.1.2
   ATP + L-Glutamate + Ammonium + 0.278571 prot_P15105 => ADP + L-Glutamine + H+ + Orthophosphate  (cytoplasm)
   Genes: Glul

23. Glutaminase (GLUN), EC 1.4.1.13, 1.4.7.1, 3.5.1.2, 3.5.1.38, 4.3.3.6, 6.3.4.2, 6.3.5.2, 6.3.5.4, 6.3.5.5
   L-Glutamine + H2O + 0.0359783 prot_D6RI88 => L-Glutamate + Ammonium  (cytoplasm)
   Genes: Gls2

24. Glutamine synthetase (GLNS_EXP_2), EC 6.3.1.2
   ATP + L-Glutamate + Ammonium + 7.35864 prot_Q8CIX8 => ADP + L-Glutamine + H+ + Orthophosphate  (cytoplasm)
   Genes: Lgsn

25. Glutamate Decarboxylase (GLUDC_EXP_1), EC 4.1.1.15
   L-Glutamate + H+ + 16.4283 prot_D3Z1L8 => 4-Aminobutanoate + CO2  (cytoplasm)
   Genes: Gad1

26. Glutamate Decarboxylase (GLUDC_EXP_2), EC 4.1.1.15
   L-Glutamate + H+ + 0.611467 prot_P48320 => 4-Aminobutanoate + CO2  (cytoplasm)
   Genes: Gad2

Genes: Abat, Gpt, Gpt2, Fh1, Cps1, Glud1, Glul, Lgsn, Gad1, Gad2, Gls2, Gls, Gsr, Aldh4a1, Aldh5a1